A KEGG organism pathway
Organism: Delftia sp. UGAL515B_04 (Prokaryotes > Bacteria > Betaproteobacteria > Delftia)
The steps and any description are KEGG's general ones. This genome's genes are matched to them by orthology.
Only part of this genome's gene assignments is listed here.

[Reactions]
  Malonyl-[acp] methyl ester => 3-Ketoglutaryl-[acp] methyl ester. Malonyl-[acp] methyl ester + Malonyl-[acyl-carrier protein] <=> 3-Ketoglutaryl-[acp] methyl ester + CO2 + Acyl-carrier protein (R10115, EC 2.3.1.179, 2.3.1.41). Catalysed by 3-oxoacyl-[acyl-carrier-protein] synthase I: fabB (OK021_02050); 3-oxoacyl-[acyl-carrier-protein] synthase II: fabF (OK021_13065).
  Enoylglutaryl-[acp] methyl ester => Glutaryl-[acp] methyl ester. Enoylglutaryl-[acp] methyl ester + NADPH + H+ <=> Glutaryl-[acp] methyl ester + NADP+ (R10118, EC 1.3.1.10). Catalysed by enoyl-[acyl-carrier protein] reductase I: fabI (OK021_24155).
  Glutaryl-[acp] methyl ester => 3-Ketopimeloyl-[acp] methyl ester. Glutaryl-[acp] methyl ester + Malonyl-[acyl-carrier protein] <=> 3-Ketopimeloyl-[acp] methyl ester + CO2 + Acyl-carrier protein (R10119, EC 2.3.1.179, 2.3.1.41). Catalysed by 3-oxoacyl-[acyl-carrier-protein] synthase I: fabB; 3-oxoacyl-[acyl-carrier-protein] synthase II: fabF.
  Enoylpimeloyl-[acp] methyl ester => Pimeloyl-[acyl-carrier protein] methyl ester. Enoylpimeloyl-[acp] methyl ester + NADPH + H+ <=> Pimeloyl-[acyl-carrier protein] methyl ester + NADP+ (R10122, EC 1.3.1.10). Catalysed by enoyl-[acyl-carrier protein] reductase I: fabI.
  Dethiobiotin => Biotin. Dethiobiotin + Sulfur donor + 2 S-Adenosyl-L-methionine + 2 e- + 2 H+ <=> Biotin + 2 L-Methionine + 2 5'-Deoxyadenosine (R01078, EC 2.8.1.6). Catalysed by biotin synthase: bioB (OK021_20320).

The pathway described above: Biotin metabolism - Delftia sp. UGAL515B_04
KEGG pathway delu00780
Class: Metabolism > Metabolism of cofactors and vitamins
